One subsystem of bin_207 (David-Lee86/min-com-choc), a genome-scale metabolic model of an organism or community that the file does not name: 4 reactions and 5 genes.

reaction | equation | compartment | EC | gene rule | PMID
phosphopantothenate-cysteine ligase | (R)-4'-phosphopantothenate + L-cysteine + CTP => (R)-4'-phosphopantothenoyl-L-cysteine + diphosphate + CMP + H+ | cytosol | - | (bin_207_contig10_227475_228071_+) or (bin_207_contig10_227929_228666_+) | -
N-[(R)-4'-Phosphopantothenoyl]-L-cysteine carboxy-lyase | H+ + (R)-4'-phosphopantothenoyl-L-cysteine => 4'-phosphopantetheine + CO2 | cytosol | - | (bin_207_contig10_227475_228071_+) or (bin_207_contig10_227929_228666_+) | -
ATP:pantetheine-4'-phosphate adenylyltransferase | H+ + 4'-phosphopantetheine + ATP => 3'-dephospho-CoA + diphosphate | cytosol | - | bin_207_contig5_175610_175936_+ | -
ATP:dephospho-CoA 3'-phosphotransferase | 3'-dephospho-CoA + ATP => CoA + ADP + H+ | cytosol | - | (bin_207_contig6_428301_428450_+) or (bin_207_contig6_428020_428298_+) | -

Genes: bin_207_contig6_428301_428450_+, bin_207_contig6_428020_428298_+, bin_207_contig5_175610_175936_+, bin_207_contig10_227475_228071_+, bin_207_contig10_227929_228666_+

Subsystem: coenzyme A biosynthesis I (prokaryotic)